Starch and sucrose metabolism in Streptococcus sp. HSISS2
Subsystem of 1316411.3 (emmamglass/PATHGENN), a genome-scale metabolic model of Streptococcus sp. HSISS2. It holds 14 reactions and 21 genes.
The model file names no subsystems; reactions are grouped by the subsystem or pathway that their identifiers have in BiGG, VMH, KEGG or MetaCyc, so a group may be only a fragment of its pathway.
The model names genes by KEGG entries, such as seqi:A6J79_09930. These are probably homologs, not this organism's own genes.

- Glucose-1-phosphate + Amylose <=> Phosphate + Starch in the cytosol. 1,4-alpha-D-Glucan:orthophosphate alpha-D-glucosyltransferase (EC 2.4.1.1), encoded by seqi:A6J79_09930 or stl:stu1033 or ssr:SALIVB_0595 or axl:AXY_17370 or stj:SALIVA_1084 or ssah:HSISS4_01334 or ssr:SALIVB_1045 or axl:AXY_17360.
- beta-D-Glucose 1-phosphate <=> beta-D-Glucose 6-phosphate in the cytosol. beta-D-Glucose 1-phosphate 1,6-phosphomutase (EC 5.4.2.6), encoded by ste:STER_0426.
- Maltose + H2O <=> 2 ALPHA-D-GLUCOSE in the cytosol. maltose glucohydrolase (EC 3.2.1.20), encoded by laci:CW733_16145.
- Trehalose 6-phosphate + H2O <=> ALPHA-D-GLUCOSE + 6-O-phosphonato-alpha-D-glucopyranose in the cytosol. Alpha,Alpha-Trehalose-6-Phosphate Phosphoglucohydrolase (EC 3.2.1.122), encoded by ssah:HSISS4_01785.
- H2O + Sucrose <=> ALPHA-D-GLUCOSE + FRUCTOSE in the cytosol. R06088 (EC 3.2.1.20, 3.2.1.26, 3.2.1.48), encoded by laci:CW733_16145 or stj:SALIVA_1805.
- FRUCTOSE + ATP <=> ADP + H+ + 6-O-phosphonato-beta-D-fructofuranose in the cytosol. Hexokinase (EC 2.7.1.1, 2.7.1.4), encoded by stj:SALIVA_1803.
- D-Glucoside + H2O <=> ROH + D-Glucose in the cytosol. D-Glucoside glucohydrolase (EC 3.2.1.21), encoded by now:GBF35_11770.
- CELB + H2O <=> 2 beta-D-Glucose in the cytosol. Cellobiose Glucohydrolase (EC 3.2.1.21), encoded by now:GBF35_11770.
- Sucrose + Protein N-pros-phosphohistidine <=> 6-Phosphosucrose + Protein histidine in the cytosol. R06212 (EC 2.7.1.69), encoded by ssah:HSISS4_01641.
- H2O + 6-Phosphosucrose <=> D-glucose-6-phosphate + D-Fructose in the cytosol. Beta-Fructofuranosidase (EC 3.2.1.26), encoded by stj:SALIVA_1805.
- Maltose + Protein N-pros-phosphohistidine <=> maltose-6-phosphate + Protein histidine in the cytosol. Protein-N(pai)-phosphohistidine:sugar N(pai)-phosphotransferase (EC 2.7.1.69), encoded by seqi:A6J79_03915 or sie:SCIM_1566 or shu:SHYC_07375.
- TRHL + Protein N-pros-phosphohistidine <=> Trehalose 6-phosphate + Protein histidine in the cytosol. rxn11965 (EC 2.7.1.69), encoded by shu:SHYC_07375.
- UDPglucuronate <=> UDPgalacturonate in the cytosol. UDP glucuronic epimerase (EC 5.1.3.6), encoded by deo:CAY53_10930.
- ATP + Glucose-1-phosphate => ADPglucose + PPi in the cytosol. Adenosine Diphosphate Glucose Pyrophosphorylase (EC 2.7.7.27), encoded by strs:SSAL8618_07305 or ssr:SALIVB_0597.

Genes: seqi:A6J79_09930, stl:stu1033, ssr:SALIVB_0595, axl:AXY_17370, stj:SALIVA_1084, ssah:HSISS4_01334, ssr:SALIVB_1045, axl:AXY_17360, stj:SALIVA_1803, ssah:HSISS4_01785, ste:STER_0426, laci:CW733_16145, stj:SALIVA_1805, now:GBF35_11770, ssah:HSISS4_01641, deo:CAY53_10930, seqi:A6J79_03915, sie:SCIM_1566, shu:SHYC_07375, strs:SSAL8618_07305, ssr:SALIVB_0597